AGORA2 Lactobacillus iners LEAF 2053A b: Flavonoid, isoflavonoid, and polyphenol metabolism
Organism: Lactobacillus iners LEAF 2053A b
12 reactions and 12 genes.
Reactions are grouped by the subsystem they have in other AGORA2 strains.

- S-Adenosyl-L-methionine + zymosterol ⇌ S-Adenosyl-L-homocysteine + Fecosterol + H+ in the cytoplasm. S-Adenosyl-L-methionine:zymosterol C-methyltransferase, encoded by HMPREF9216_RS05070 or WP_050775630.1.
- S-Adenosyl-L-methionine + Cycloartenol ⇌ 24-Methylenecycloartanol + S-Adenosyl-L-homocysteine + H+ in the cytoplasm. S-Adenosyl-L-methionine: Cycloartenol Methyltransferase, encoded by WP_050775630.1 or HMPREF9216_RS05070.
- Caffeoyl-CoA + Pelargonidin 3,5-di-beta-D-glucoside ⇌ CoA + H+ + Pelargonidin 3-glucoside 5-caffeoylglucoside in the cytoplasm. hydroxycinnamoyl-CoA:anthocyanidin 3,5-diglucoside 5-O-glucoside-6-O-hydroxycinnamoyltransferase, encoded by HMPREF9216_RS01870.
- Caffeoyl-CoA + Delphinidin 3,5-diglucoside ⇌ CoA + Delphinidin 3-glucoside 5-caffoyl-glucoside + H+ in the cytoplasm. hydroxycinnamoyl-CoA:anthocyanidin 3,5-diglucoside 5-O-glucoside-6-O-hydroxycinnamoyltransferase, encoded by HMPREF9216_RS01870.
- 4-coumaroyl-CoA(4-) + Pelargonidin 3,5-di-beta-D-glucoside ⇌ Pelargonidin 3-O-beta-D-glucoside 5-O-(6-coumaroyl-beta-D-glucoside) + CoA in the cytoplasm. hydroxycinnamoyl-CoA:anthocyanidin 3,5-diglucoside 5-O-glucoside-6-O-hydroxycinnamoyltransferase, encoded by HMPREF9216_RS01870.
- 4-coumaroyl-CoA(4-) + Delphinidin 3,5-diglucoside ⇌ Delphinidin 3-O-beta-D-glucoside 5-O-(6-coumaroyl-beta-D-glucoside) + CoA in the cytoplasm. hydroxycinnamoyl-CoA:anthocyanidin 3,5-diglucoside 5-O-glucoside-6-O-hydroxycinnamoyltransferase, encoded by HMPREF9216_RS01870.
- Caffeoyl-CoA + Cyanin ⇌ Cyanidin 3-glucoside 5-caffeoylglucoside + CoA + H+ in the cytoplasm. hydroxycinnamoyl-CoA:anthocyanidin 3,5-diglucoside 5-O-glucoside-6-O-hydroxycinnamoyltransferase, encoded by HMPREF9216_RS01870.
- 4-coumaroyl-CoA(4-) + Cyanin ⇌ Cyanidin 3-O-beta-D-glucoside 5-O-(6-coumaroyl-beta-D-glucoside) + CoA in the cytoplasm. hydroxycinnamoyl-CoA:anthocyanidin 3,5-diglucoside 5-O-glucoside-6-O-hydroxycinnamoyltransferase, encoded by HMPREF9216_RS01870.
- NADP+ + Thiomorpholine 3-carboxylate ⇌ 3,4-Dehydrothiomorpholine-3-carboxylate + H+ + NADPH in the cytoplasm. thiomorpholine-3-carboxylate:NADP+ 5,6-oxidoreductase, encoded by G6Z82_RS00460 [WP_006729736.1] or WP_006729735.1.
- NAD+ + Thiomorpholine 3-carboxylate ⇌ 3,4-Dehydrothiomorpholine-3-carboxylate + H+ + NADH in the cytoplasm. thiomorpholine-3-carboxylate:NAD+ 5,6-oxidoreductase, encoded by G6Z82_RS00460 [WP_006729736.1] or WP_006729735.1.
- Violaxanthin ⇌ Neoxanthin in the cytoplasm. violaxanthin-neoxanthin isomerase (epoxide-opening), encoded by HMPREF9216_RS04430 or HMPREF9216_RS04130 or WP_006732891.1 or G6Z82_RS05710 [WP_006734768.1] or G6Z82_RS01050 [WP_006732759.1] or WP_006734985.1 or HMPREF9216_RS01650.
- 9-cis-Neoxanthin ⇌ 9-cis-Violaxanthin in the cytoplasm. violaxanthin-neoxanthin isomerase (epoxide-opening), encoded by WP_006734985.1 or HMPREF9216_RS01650 or G6Z82_RS01050 [WP_006732759.1] or G6Z82_RS05710 [WP_006734768.1] or HMPREF9216_RS04430 or HMPREF9216_RS04130 or WP_006732891.1.